Arginine biosynthesis - Nostoc sp. ATCC 53789
KEGG pathway nost00220
Organism: Nostoc sp. ATCC 53789 (Prokaryotes > Bacteria > Cyanobacteriota > Nostoc)
Derived from the reference map by orthology, which does not show that the pathway is active here.
Class: Metabolism > Amino acid metabolism

## Ornithine-ammonia cycle (module M00978, complete in this genome)
1. Ammonia => L-Glutamine. ATP + L-Glutamate + Ammonia <=> ADP + Orthophosphate + L-Glutamine (R00253, EC 6.3.1.2). Catalysed by glutamine synthetase: GJB62_00020, glnA (GJB62_15170).
2. L-Glutamine => Carbamoyl phosphate. 2 ATP + L-Glutamine + HCO3- + H2O <=> 2 ADP + Orthophosphate + L-Glutamate + Carbamoyl phosphate (R00575, EC 6.3.5.5). Catalysed by carbamoyl-phosphate synthase large subunit: carB (GJB62_12955); carbamoyl-phosphate synthase small subunit: carA (GJB62_28960).
3. Carbamoyl phosphate => L-Citrulline. Carbamoyl phosphate + L-Ornithine <=> Orthophosphate + L-Citrulline (R01398, EC 2.1.3.3). Catalysed by ornithine carbamoyltransferase: argF (GJB62_21405).
4. L-Citrulline => N-(L-Arginino)succinate. ATP + L-Citrulline + L-Aspartate <=> AMP + Diphosphate + N-(L-Arginino)succinate (R01954, EC 6.3.4.5). Catalysed by argininosuccinate synthase: GJB62_11760.
5. N-(L-Arginino)succinate => L-Arginine. N-(L-Arginino)succinate <=> Fumarate + L-Arginine (R01086, EC 4.3.2.1). Catalysed by argininosuccinate lyase: argH (GJB62_12800).
6. L-Arginine => CO2 + Ammonia. L-Arginine + 2 H2O <=> L-Ornithine + CO2 + 2 Ammonia (R13308, EC 3.5.3.27). Catalysed by arginine dihydrolase / ornithine cyclodeaminase: GJB62_25515.

## Ornithine biosynthesis, glutamate => ornithine (module M00028, complete in this genome)
1. L-Glutamate => N-Acetyl-L-glutamate. Acetyl-CoA + L-Glutamate <=> CoA + N-Acetyl-L-glutamate (R00259, EC 2.3.1.1). Catalysed by amino-acid N-acetyltransferase: GJB62_01770; glutamate N-acetyltransferase / amino-acid N-acetyltransferase: argJ (GJB62_01945), argJ (GJB62_29455).
2. N-Acetyl-L-glutamate => N-Acetyl-L-glutamate 5-phosphate. ATP + N-Acetyl-L-glutamate <=> ADP + N-Acetyl-L-glutamate 5-phosphate (R02649, EC 2.7.2.8). Catalysed by acetylglutamate kinase: argB (GJB62_09520).
3. N-Acetyl-L-glutamate 5-phosphate => N-Acetyl-L-glutamate 5-semialdehyde. N-Acetyl-L-glutamate 5-semialdehyde + Orthophosphate + NADP+ <=> N-Acetyl-L-glutamate 5-phosphate + NADPH + H+ (R03443, EC 1.2.1.38). Catalysed by N-acetyl-gamma-glutamyl-phosphate reductase: argC (GJB62_04920), GJB62_23290.
4. N-Acetyl-L-glutamate 5-semialdehyde => N-Acetylornithine. N-Acetylornithine + 2-Oxoglutarate <=> N-Acetyl-L-glutamate 5-semialdehyde + L-Glutamate (R02283, EC 2.6.1.11). Catalysed by acetylornithine/N-succinyldiaminopimelate aminotransferase: GJB62_12715.
5. N-Acetylornithine <=> L-Ornithine. N-Acetylornithine + L-Glutamate <=> L-Ornithine + N-Acetyl-L-glutamate (R02282, EC 2.3.1.35). Catalysed by glutamate N-acetyltransferase / amino-acid N-acetyltransferase: argJ.

## Further reactions
  L-Glutamate <=> Ammonia. L-Glutamate + NAD+ + H2O <=> 2-Oxoglutarate + Ammonia + NADH + H+ (R00243, EC 1.4.1.3). Catalysed by glutamate dehydrogenase (NAD(P)+): GJB62_16880.
  L-Glutamate <=> Ammonia. L-Glutamate + NADP+ + H2O <=> 2-Oxoglutarate + Ammonia + NADPH + H+ (R00248, EC 1.4.1.3). Catalysed by glutamate dehydrogenase (NAD(P)+): GJB62_16880.
  L-Glutamine => Ammonia. L-Glutamine + H2O <=> L-Glutamate + Ammonia (R00256, EC 3.5.1.2, 6.3.5.5). Catalysed by glutaminase: GJB62_17890, glsA (GJB62_26115); carbamoyl-phosphate synthase large subunit: carB; carbamoyl-phosphate synthase small subunit: carA; phosphoribosylformylglycinamidine synthase subunit PurQ / glutaminase: purQ (GJB62_29850).
  Urea => Ammonia + HCO3-. Urea + 2 H2O <=> HCO3- + 2 Ammonia (R13420, EC 3.5.1.5). Catalysed by urease subunit alpha: ureC (GJB62_26965); urease subunit beta: GJB62_26975; urease subunit gamma: ureA (GJB62_26980).
  2-Oxoglutarate => L-Glutamate. L-Aspartate + 2-Oxoglutarate <=> Oxaloacetate + L-Glutamate (R00355, EC 2.6.1.1). Catalysed by aspartate aminotransferase: GJB62_00845.

## Modules complete in this genome
  Ornithine biosynthesis, glutamate => ornithine (M00028)
  Arginine biosynthesis, ornithine => arginine (M00844)
  Ornithine-ammonia cycle (M00978)
